tetradecanoate biosynthesis (mitochondria) in an organism or community that the file does not name
Subsystem of 4_gapfilling_aucome (AuReMe/MeneVal), a genome-scale metabolic model of an organism or community that the file does not name. It holds 12 reactions and 2 genes.

1. acetoacetyl-[acyl-carrier protein] reductase
   an acetoacetyl-[acp] + NADPH + H+ => a (3R)-3-hydroxybutanoyl-[acp] + NADP+  (cytosol)
   Genes: c1187

2. (3R)-3-hydroxybutanoyl-[acyl-carrier-protein] hydratase
   a (3R)-3-hydroxybutanoyl-[acp] => H2O + a (2E)-but-2-enoyl-[acp]  (cytosol)
   Genes: c1090

3. 3-hydroxyhexanoyl-[acyl-carrier protein] reductase
   a 3-oxohexanoyl-[acp] + H+ + NADPH => a (3R)-3-hydroxyhexanoyl-[acp] + NADP+  (cytosol)
   Genes: c1187

4. 3-hydroxydecanoyl-[acyl-carrier-protein] dehydratase
   a (3R)-3-hydroxyhexanoyl-[acp] => a (2E)-hex-2-enoyl-[acp] + H2O  (cytosol)
   Genes: c1090

5. 3-oxo-octanoyl-[acyl-carrier protein] reductase
   a 3-oxooctanoyl-[acp] + H+ + NADPH => a (3R)-3-hydroxyoctanoyl-[acp] + NADP+  (cytosol)
   Genes: c1187

6. 3-hydroxydecanoyl-[acyl-carrier-protein] dehydratase
   a (3R)-3-hydroxyoctanoyl-[acp] => a (2E)-oct-2-enoyl-[acp] + H2O  (cytosol)
   Genes: c1090

7. 3-oxo-decanoyl-[acyl-carrier protein] reductase
   a 3-oxodecanoyl-[acp] + NADPH + H+ => a (3R)-3-hydroxydecanoyl-[acp] + NADP+  (cytosol)
   Genes: c1187

8. 3-hydroxydecanoyl-[acyl-carrier-protein] dehydratase
   a (3R)-3-hydroxydecanoyl-[acp] => a (2E)-dec-2-enoyl-[acp] + H2O  (cytosol)
   Genes: c1090

9. 3-oxo-dodecanoyl-[acyl-carrier protein] reductase
   a 3-oxododecanoyl-[acp] + NADPH + H+ => a (3R)-3-hydroxydodecanoyl-[acp] + NADP+  (cytosol)
   Genes: c1187

10. 3-hydroxydecanoyl-[acyl-carrier-protein] dehydratase
   a (3R)-3-hydroxydodecanoyl-[acp] => a (2E)-dodec-2-enoyl-[acp] + H2O  (cytosol)
   Genes: c1090

11. 3-oxo-meristoyl-[acyl-carrier protein] reductase
   a 3-oxotetradecanoyl-[acp] + NADPH + H+ => a (3R)-3-hydroxytetradecanoyl-[acp] + NADP+  (cytosol)
   Genes: c1187

12. 3-hydroxydecanoyl-[acyl-carrier-protein] dehydratase
   a (3R)-3-hydroxytetradecanoyl-[acp] => a (2E)-tetradec-2-enoyl-[acp] + H2O  (cytosol)
   Genes: c1090

Genes: c1090, c1187